One subsystem of 2021361.5 (emmamglass/bacterialvaginosis_interactions), a genome-scale metabolic model of Bifidobacteriaceae bacterium NR017: 3 reactions and 2 genes.
The model file names no subsystems; reactions are grouped by the subsystem or pathway that their identifiers have in BiGG, VMH, KEGG or MetaCyc, so a group may be only a fragment of its pathway.
Gene identifiers with a prefix, such as gva:HMPREF0424_0623, appear to be sequence matches in KEGG and can belong to other species.

1. Acetate Kinase (Ec:2.7.2.1), EC 2.7.2.15
   Acetate + ATP <-> Acetylphosphate + ADP  (cytosol)
   Genes: gva:HMPREF0424_0623

2. Acetyl-Coa:Phosphate Acetyltransferase, EC 2.3.1.8
   Phosphate + Acetyl-CoA <-> CoA + Acetylphosphate  (cytosol)
   Genes: gva:HMPREF0424_0624

3. Cysteamine:oxygen oxidoreductase, EC 1.13.11.19
   Cysteamine + O2 <-> Hypotaurine + H+  (cytosol)

Genes: gva:HMPREF0424_0623, gva:HMPREF0424_0624

Subsystem: Taurine and hypotaurine metabolism